One subsystem of target_model_Cluster29_nrps (kaist-sbml/gem), a genome-scale metabolic model of an organism or community that the file does not name: 9 reactions and 3 genes.

reaction | equation | compartment | EC | gene rule | PMID
1,3,4,6-tetrachloro-1,4-cyclohexadiene chlorohydrolase | 1,3,4,6-Tetrachloro-1,4-cyclohexadiene + H2O <=> Chloride + 2,4,5-Trichloro-2,5-cyclohexadiene-1-ol + H+ | cytoplasm | - | SVEN_RS29295 | -
rxn03671 | H2O + 2,4,5-Trichloro-2,5-cyclohexadiene-1-ol <=> H+ + Chloride + 2,5-Dichloro-2,5-cyclohexadiene-1,4-diol | cytoplasm | - | SVEN_RS29295 | -
beta-2,3,4,5,6-Pentachlorocyclohexanol halidohydrolase | H2O + beta-2,3,4,5,6-Pentachlorocyclohexanol <=> beta-2,3,5,6-Tetrachloro-1,4-cyclohexanediol + H+ + Chloride | cytoplasm | - | SVEN_RS29295 | -
Pentachlorophenol,NADPH:oxygen oxidoreductase (hydroxylating, dechloronating) | Chloride + Tetrachlorohydroquinone + H2O + 2 NADP+ <=> O2 + 2 NADPH + Pentachlorophenol | cytoplasm | - | SVEN_RS34400 | -
beta-hexachlorocyclohexane halidohydrolase | beta-1,2,3,4,5,6-Hexachlorocyclohexane + H2O <=> H+ + Chloride + beta-2,3,4,5,6-Pentachlorocyclohexanol | cytoplasm | - | SVEN_RS29295 | -
rxn02969 | 3-Chloro-cis,cis-muconate + 2 H+ <=> 4-Chlorocatechol + O2 | cytoplasm | - | SVEN_RS21230 | -
catechol:oxygen 1,2-oxidoreductase | 2 H+ + 2-Chloro-cis,cis-muconate <=> O2 + 3-Chlorocatechol | cytoplasm | - | SVEN_RS21230 | -
catechol:oxygen 1,2-oxidoreductase | 2,3,5-Trichloro-cis,cis-muconate + H+ <=> O2 + 3,4,6-Trichlorocatechol | cytoplasm | - | SVEN_RS21230 | -
tetrachlorocatechol:oxygen 1,2-oxidoreductase | O2 + Tetrachlorocatechol <=> Tetrachloro-cis,cis-muconate | cytoplasm | - | SVEN_RS21230 | -

Subsystem: Chlorocyclohexane and chlorobenzene degradation